Primary amine metabolism in Escherichia coli KTE119
Subsystem of AGORA2 Escherichia coli KTE119, a genome-scale metabolic model of Escherichia coli KTE119, version 2.01. It holds 3 reactions and 4 genes.

1. Octopamine hydro-lyase (deaminating) (OPMNHL)
   p-Hydroxyphenylethanolamine <-> (4-hydroxyphenyl)acetaldehyde + Ammonium  (cytosol)
   Genes: WP_001338959.1 or A1Y7_RS10285

2. NADH:trimethylamine-N-oxide oxidoreductase, irreversible (FTMAORi)
   FAD + H2O + trimethylamine -> FADH2 + H+ + Trimethylamine N-oxide  (cytosol)
   Genes: A1Y7_RS16895 or A1Y7_RS12095

3. NADH:trimethylamine-N-oxide oxidorductase, irreversible (NTMAORi)
   2 H+ + NADH + Trimethylamine N-oxide -> H2O + NAD+ + trimethylamine  (cytosol)
   Genes: A1Y7_RS16895 or A1Y7_RS12095

Genes: A1Y7_RS16895, A1Y7_RS12095, WP_001338959.1, A1Y7_RS10285